Generated by homology with MetaCyc database (JunGeng/Microbiota-D3): 3-hydroxypropanoate cycle
Organism: Fusobacterium mortiferum ATCC 9817
4 reactions and 5 genes.

1. carbonic anhydrase;carbonate dehydratase;beta-carbonic anhydrase, EC 4.2.1.1
   hydrogencarbonate + H+ <-> CO2 + H2O  (system)
   Genes: C4N19_RS08335 [WP_005884906.1]
   Evidence: PMID 2433278
   Rhea 10751

2. malonic semialdehyde reductase;malonate semialdehyde reductase;3-hydroxypropionate:NADP+ oxidoreductase, EC 1.1.1.298
   3-oxopropanoate + NADPH + H+ -> 3-hydroxypropanoate + NADP+  (system)
   Genes: C4N19_RS08020 [WP_005884792.1]
   Rhea 26440; KEGG R09289

3. acetyl-CoA carboxyltransferase;acetyl-CoA carboxylase;acetyl-CoA carboxytransferase;acetyl/propionyl-coa carboxylase alpha chain;Biotin carboxylase;acetyl CoA carboxytransferase, EC 2.1.3.15
   acetyl-CoA + a [BCCP dimer]-N6-carboxybiotinyl-L-lysine -> malonyl-CoA + a [BCCP dimer]-N6-biotinyl-L-lysine  (system)
   Genes: accD [WP_005883902.1] or C4N19_RS05610 [WP_005883903.1]

4. biotin carboxylase;Biotin carboxylase, EC 6.3.4.14
   ATP + hydrogencarbonate + a [BCCP dimer]-N6-biotinyl-L-lysine -> ADP + H+ + phosphate + a [BCCP dimer]-N6-carboxybiotinyl-L-lysine  (system)
   Genes: accC [WP_005882880.1]
   Rhea 13502; KEGG R04385

Genes: C4N19_RS08335, C4N19_RS08020, accD, C4N19_RS05610, accC